One subsystem of 44742.4 (emmamglass/ProbioticsAndWomensHealth), a genome-scale metabolic model of Desulfovibrio fairfieldensis: 43 reactions and 20 genes.
The model file names no subsystems; reactions are grouped by the subsystem or pathway that their identifiers have in BiGG, VMH, KEGG or MetaCyc, so a group may be only a fragment of its pathway.
The model names genes by KEGG entries, such as dfi:AXF13_13945. These are probably homologs, not this organism's own genes.

1. (3R)-3-Hydroxypalmitoyl-[acyl-carrier-protein]:NADP+ oxidoreductase, EC 1.1.1.100, 2.3.1.85, 2.3.1.86
   R-3-hydroxypalmitoyl-acyl-carrierprotein- + NADP + 2 H+ ⇌ 3-oxohexadecanoyl-acp + NADPH  (cytosol)
   Genes: dfi:AXF13_13945 or dfi:AXF13_01045 or dfi:AXF13_03865

2. 3-oxoacyl-[acyl-carrier-protein] synthase, EC 2.3.1.179, 2.3.1.180, 2.3.1.41
   Myristoyl-ACP + Malonyl-acyl-carrierprotein- ⇌ CO2 + 3-oxohexadecanoyl-acp + ACP  (cytosol)
   Genes: dfi:AXF13_03855 or dfi:AXF13_02840 or cell:CBR65_03450

3. 3-oxo-hexanoyl-[acyl-carrier protein] synthase, EC 2.3.1.179, 2.3.1.180, 2.3.1.41
   Butyryl-ACP + Malonyl-acyl-carrierprotein- ⇌ CO2 + 3-Oxohexanoyl-[acp] + ACP  (cytosol)
   Genes: dfi:AXF13_03855 or dfi:AXF13_02840 or cell:CBR65_03450

4. 3-Hydroxyhexanoyl-[Acyl-Carrier Protein] Reductase, EC 1.1.1.100, 2.3.1.85, 2.3.1.86
   D-3-Hydroxyhexanoyl-[acp] + NADP ⇌ 3-Oxohexanoyl-[acp] + NADPH  (cytosol)
   Genes: dfi:AXF13_13945 or dfi:AXF13_01045 or dfi:AXF13_03865

5. 3-oxo-decanoyl-[acyl-carrier protein] synthase, EC 2.3.1.179, 2.3.1.180, 2.3.1.41
   Octanoyl-ACP + Malonyl-acyl-carrierprotein- ⇌ CO2 + 3-oxodecanoyl-acp + ACP  (cytosol)
   Genes: dfi:AXF13_03855 or dfi:AXF13_02840 or cell:CBR65_03450

6. (3R)-3-Hydroxydecanoyl-[acyl-carrier-protein]:NADP+ oxidoreductase, EC 1.1.1.100, 2.3.1.85, 2.3.1.86
   (R)-3-Hydroxydecanoyl-[acyl-carrier protein] + NADP ⇌ 3-oxodecanoyl-acp + NADPH + H+  (cytosol)
   Genes: dfi:AXF13_13945 or dfi:AXF13_01045 or dfi:AXF13_03865

7. Beta-Ketoacyl-Acp Synthetase, EC 2.3.1.179, 2.3.1.180, 2.3.1.41
   Dodecanoyl-ACP + Malonyl-acyl-carrierprotein- ⇌ CO2 + 3-oxotetradecanoyl-acp + ACP  (cytosol)
   Genes: dfi:AXF13_03855 or dfi:AXF13_02840 or cell:CBR65_03450

8. 3-Oxo-Meristoyl-[Acyl-Carrier Protein] Reductase, EC 1.1.1.100, 2.3.1.85, 2.3.1.86
   HMA + NADP ⇌ 3-oxotetradecanoyl-acp + NADPH  (cytosol)
   Genes: dfi:AXF13_13945 or dfi:AXF13_01045 or dfi:AXF13_03865

9. 3-oxo-octanoyl-[acyl-carrier protein] synthase, EC 2.3.1.179, 2.3.1.180, 2.3.1.41
   Hexanoyl-ACP + H+ + Malonyl-acyl-carrierprotein- ⇌ CO2 + 3-oxooctanoyl-acp + ACP  (cytosol)
   Genes: dfi:AXF13_03855 or dfi:AXF13_02840 or cell:CBR65_03450

10. (3R)-3-Hydroxyoctanoyl-[acyl-carrier-protein]:NADP+ oxidoreductase, EC 1.1.1.100, 2.3.1.85, 2.3.1.86
   (R)-3-Hydroxyoctanoyl-[acyl-carrier protein] + NADP ⇌ 3-oxooctanoyl-acp + NADPH + H+  (cytosol)
   Genes: dfi:AXF13_13945 or dfi:AXF13_01045 or dfi:AXF13_03865

11. Acetoacetyl-[Acyl-Carrier Protein] Synthase, EC 2.3.1.179, 2.3.1.180, 2.3.1.41
   Acetyl-ACP + Malonyl-acyl-carrierprotein- ⇌ CO2 + Acetoacetyl-ACP + ACP  (cytosol)
   Genes: dfi:AXF13_03855 or dfi:AXF13_02840 or cell:CBR65_03450

12. (3R)-3-Hydroxybutanoyl-[acyl-carrier protein]:NADP+ oxidoreductase, EC 1.1.1.100, 2.3.1.85, 2.3.1.86
   (R)-3-Hydroxybutanoyl-[acyl-carrier protein] + NADP ⇌ Acetoacetyl-ACP + NADPH  (cytosol)
   Genes: dfi:AXF13_13945 or dfi:AXF13_01045 or dfi:AXF13_03865

13. 3-oxo-dodecanoyl-[acyl-carrier protein] synthase, EC 2.3.1.179, 2.3.1.180, 2.3.1.41
   Decanoyl-ACP + Malonyl-acyl-carrierprotein- ⇌ CO2 + 3-oxododecanoyl-acp + ACP  (cytosol)
   Genes: dfi:AXF13_03855 or dfi:AXF13_02840 or cell:CBR65_03450

14. 3-Oxo-Dodecanoyl-[Acyl-Carrier Protein] Reductase, EC 1.1.1.100, 2.3.1.85, 2.3.1.86
   D-3-Hydroxydodecanoyl-[acp] + NADP ⇌ 3-oxododecanoyl-acp + NADPH  (cytosol)
   Genes: dfi:AXF13_13945 or dfi:AXF13_01045 or dfi:AXF13_03865

15. 3-Oxoacyl-[Acyl-Carrier-Protein] Synthase Homolog, EC 2.3.1.-, 2.3.1.179, 2.3.1.41
   hexadecanoyl-acp + H+ + Malonyl-acyl-carrierprotein- ⇌ 3-Oxostearoyl-[acp] + CO2 + ACP  (cytosol)
   Genes: dfi:AXF13_03855 or dfi:AXF13_02840 or cell:CBR65_03450

16. FabD, EC 2.3.1.39, 2.3.1.85, 2.3.1.86
   Malonyl-CoA + H+ + ACP ⇌ CoA + Malonyl-acyl-carrierprotein-  (cytosol)
   Genes: tsc:TSC_c05860 or dfi:AXF13_01730

17. Fatty-Acyl-Acp Hydrolase (N-C8:0), EC 3.1.2.-, 3.1.2.14
   H2O + Octanoyl-ACP ⇌ octanoate + H+ + ACP  (cytosol)
   Genes: bfm:BP422_17875 or pgm:PGRAT_08170 or dmt:DESME_08745

18. Fatty-Acyl-Acp Hydrolase (N-C10:0), EC 3.1.2.-, 3.1.2.14
   H2O + Decanoyl-ACP ⇌ Decanoate + H+ + ACP  (cytosol)
   Genes: bfm:BP422_17875 or pgm:PGRAT_08170 or dmt:DESME_08745

19. 3.1.2.21-RXN, EC 3.1.2.14
   H2O + Dodecanoyl-ACP ⇌ ddca + H+ + ACP  (cytosol)
   Genes: bfm:BP422_17875 or pgm:PGRAT_08170 or dmt:DESME_08745

20. acetyl-CoA:[acyl-carrier-protein] S-acetyltransferase, EC 2.3.1.179, 2.3.1.180, 2.3.1.38
   Acetyl-CoA + ACP ⇌ CoA + Acetyl-ACP  (cytosol)

21. C-acyltransferase(decarboxylating, oxoacyl- and enoyl-reducing), EC 1.3.1.9, 2.3.1.86
   NAD + Myristoyl-ACP ⇌ (2E)-Tetradecenoyl-[acp] + NADH + 2 H+  (cytosol)
   Genes: dfi:AXF13_07730 or sgy:Sgly_3035

22. C-acyltransferase(decarboxylating, oxoacyl- and enoyl-reducing and, EC 1.3.1.10, 2.3.1.85
   NADP + Myristoyl-ACP ⇌ NADPH + 2 H+ + (2E)-Tetradecenoyl-[acp]  (cytosol)
   Genes: dfi:AXF13_07730

23. Fatty-Acid Synthase, EC 2.3.1.85, 2.3.1.86, 4.2.1.59
   HMA ⇌ H2O + (2E)-Tetradecenoyl-[acp]  (cytosol)
   Genes: deo:CAY53_11710 or dfi:AXF13_10215

24. Acyl-Coenzyme A Ligase, EC 6.2.1.3
   Palmitate + ATP + CoA → PPi + AMP + H+ + Palmitoyl-CoA  (cytosol)
   Genes: cdy:F3K33_18190 or bli:BL01325 or dfi:AXF13_05975 or pth:PTH_1890

25. Fatty-Acid Synthase, EC 2.3.1.85, 2.3.1.86, 4.2.1.58
   (R)-3-Hydroxyoctanoyl-[acyl-carrier protein] ⇌ H2O + (2E)-Octenoyl-[acp]  (cytosol)
   Genes: deo:CAY53_11710 or dfi:AXF13_10215

26. Enoyl-[Acyl-Carrier-Protein] Reductase (Nadph) (N-C8:0), EC 1.3.1.10, 1.3.1.39, 2.3.1.85
   (2E)-Octenoyl-[acp] + NADPH + H+ ⇌ NADP + Octanoyl-ACP  (cytosol)
   Genes: dfi:AXF13_07730

27. Trans Oct-2-Enoyl-[Acp] Reductase, EC 1.3.1.9, 2.3.1.86
   NAD + Octanoyl-ACP ⇌ NADH + H+ + (2E)-Octenoyl-[acp]  (cytosol)
   Genes: dfi:AXF13_07730 or sgy:Sgly_3035

28. Fatty-Acid Synthase, EC 2.3.1.85, 2.3.1.86, 4.2.1.58
   D-3-Hydroxyhexanoyl-[acp] ⇌ H2O + (2E)-Hexenoyl-[acp]  (cytosol)
   Genes: deo:CAY53_11710 or dfi:AXF13_10215

29. Enoyl-[Acyl-Carrier-Protein] Reductase (Nadph) (N-C6:0), EC 1.3.1.10, 1.3.1.39, 2.3.1.85
   (2E)-Hexenoyl-[acp] + NADPH + H+ ⇌ NADP + Hexanoyl-ACP  (cytosol)
   Genes: dfi:AXF13_07730

30. Trans Hex-2-Enoyl-[Acp]-Reductase, EC 1.3.1.9, 2.3.1.86
   NAD + Hexanoyl-ACP ⇌ NADH + H+ + (2E)-Hexenoyl-[acp]  (cytosol)
   Genes: dfi:AXF13_07730 or sgy:Sgly_3035

31. Fatty-Acid Synthase, EC 2.3.1.85, 2.3.1.86, 4.2.1.58
   (R)-3-Hydroxydecanoyl-[acyl-carrier protein] ⇌ H2O + H+ + (2E)-Decenoyl-[acp]  (cytosol)
   Genes: deo:CAY53_11710 or dfi:AXF13_10215

32. 2enoyl-acp reductase (c10:0), EC 1.3.1.9, 2.3.1.86
   NAD + Decanoyl-ACP ⇌ (2E)-Decenoyl-[acp] + NADH + 2 H+  (cytosol)
   Genes: dfi:AXF13_07730 or sgy:Sgly_3035

33. Enoyl-[Acyl-Carrier-Protein] Reductase (Nadph) (N-C10:0), EC 1.3.1.10, 2.3.1.85
   NADPH + 2 H+ + (2E)-Decenoyl-[acp] ⇌ NADP + Decanoyl-ACP  (cytosol)
   Genes: dfi:AXF13_07730

34. Crotonoyl-[Acyl-Carrier-Protein] Hydratase, EC 4.2.1.58
   (R)-3-Hydroxybutanoyl-[acyl-carrier protein] ⇌ H2O + But-2-enoyl-[acyl-carrier protein]  (cytosol)
   Genes: deo:CAY53_11710 or dfi:AXF13_10215

35. 2enoyl-acp reductase (c4:0), EC 1.3.1.9, 2.3.1.86
   NAD + Butyryl-ACP ⇌ But-2-enoyl-[acyl-carrier protein] + NADH + 2 H+  (cytosol)
   Genes: dfi:AXF13_07730 or sgy:Sgly_3035

36. Enoyl-[Acyl-Carrier-Protein] Reductase (Nadph) (N-C4:0), EC 1.3.1.10
   NADPH + 2 H+ + But-2-enoyl-[acyl-carrier protein] ⇌ NADP + Butyryl-ACP  (cytosol)
   Genes: dfi:AXF13_07730

37. Fatty-Acid Synthase, EC 2.3.1.85, 2.3.1.86, 4.2.1.58
   D-3-Hydroxydodecanoyl-[acp] ⇌ H2O + (2E)-Dodecenoyl-[acp]  (cytosol)
   Genes: deo:CAY53_11710 or dfi:AXF13_10215

38. Trans Dodec-2-Enoyl-[Acp] Reductase, EC 1.3.1.9, 2.3.1.86
   NAD + Dodecanoyl-ACP ⇌ (2E)-Dodecenoyl-[acp] + NADH + 2 H+  (cytosol)
   Genes: dfi:AXF13_07730 or sgy:Sgly_3035

39. Enoyl-[Acyl-Carrier-Protein] Reductase (Nadph) (N-C12:0), EC 1.3.1.10, 1.3.1.39, 2.3.1.85
   NADPH + 2 H+ + (2E)-Dodecenoyl-[acp] ⇌ NADP + Dodecanoyl-ACP  (cytosol)
   Genes: dfi:AXF13_07730

40. Fatty-Acid Synthase, EC 2.3.1.85, 2.3.1.86, 4.2.1.61
   2 H+ + R-3-hydroxypalmitoyl-acyl-carrierprotein- ⇌ H2O + (2E)-Hexadecenoyl-[acp]  (cytosol)
   Genes: deo:CAY53_11710 or dfi:AXF13_10215

41. Hexadecanoyl-[Acyl-Carrier Protein:Malonyl-Coa, EC 1.3.1.10, 2.3.1.85
   (2E)-Hexadecenoyl-[acp] + NADPH + H+ ⇌ NADP + hexadecanoyl-acp  (cytosol)
   Genes: dfi:AXF13_07730

42. 2enoyl-acp reductase (c16:0), EC 1.3.1.9, 2.3.1.86
   NAD + hexadecanoyl-acp ⇌ NADH + H+ + (2E)-Hexadecenoyl-[acp]  (cytosol)
   Genes: dfi:AXF13_07730 or sgy:Sgly_3035

43. ACCOACr, EC 6.4.1.2
   ATP + Acetyl-CoA + H2CO3 → ADP + Phosphate + H+ + Malonyl-CoA  (cytosol)
   Genes: dfi:AXF13_00330

Subsystem: Fatty acid biosynthesis